One subsystem of AGORA2 Salmonella enterica subsp enterica serovar Agona str 26 F 98, a genome-scale metabolic model of Salmonella enterica subsp enterica serovar Agona str 26 F 98, version 2.01: 3 reactions and 3 genes.

- 3-Hydroxy-OPC4-CoA + NAD+ ⇌ 3-Oxo-OPC4-CoA + H+ + NADH in the cytosol. 3-Hydroxy-OPC4-CoA :NAD+ Oxidoreductase, encoded by SA26_RS06795 or SA26_RS28675 or SA26_RS20255.
- 3-Hydroxy-OPC6-CoA + NAD+ ⇌ 3-Oxo-OPC6-CoA + H+ + NADH in the cytosol. 3-Hydroxy-OPC6-CoA:NAD+ Oxidoreductase, encoded by SA26_RS06795 or SA26_RS28675 or SA26_RS20255.
- 3-Hydroxy-OPC8-CoA + NAD+ ⇌ 3-Oxo-OPC8-CoA + H+ + NADH in the cytosol. 3-Hydroxy-OPC8-CoA:NAD+ Oxidoreductase, encoded by SA26_RS20255 or SA26_RS06795 or SA26_RS28675.

Subsystem: Fatty acid biosynthesis